2025039.0 (lanl/friendlyNets): Citrate cycle (TCA cycle)
Organism: Pseudolactococcus reticulitermitis
7 reactions and 4 genes.
The model file names no subsystems; reactions are grouped by the subsystem or pathway that their identifiers have in BiGG, VMH, KEGG or MetaCyc, so a group may be only a fragment of its pathway.

reaction | equation | compartment | EC | gene rule | PMID
Pyruvate:carbon-dioxide ligase (ADP-forming) | ATP + Pyruvate + H2CO3 → ADP + Phosphate + Oxaloacetate + H+ | cytosol | 6.4.1.1 | WP_094784040.1 | -
acetyl-CoA:oxaloacetate C-acetyltransferase (thioester-hydrolysing) | H2O + Acetyl-CoA + Oxaloacetate → CoA + H+ + Citrate | cytosol | 2.3.3.1, 2.3.3.16, 2.3.3.3 | WP_094783542.1 | -
citrate hydro-lyase (cis-aconitate-forming) | Citrate ⇌ H2O + cis-Aconitate | cytosol | 4.2.1.3, 4.2.1.4 | WP_094783541.1 | -
isocitrate hydro-lyase (cis-aconitate-forming) | Isocitrate ⇌ cis-Aconitate + H2O | cytosol | 4.2.1.3 | WP_094783541.1 | -
Isocitrate:NADP+ oxidoreductase (decarboxylating) | Isocitrate + NADP ⇌ NADPH + H+ + Oxalosuccinate | cytosol | 1.1.1.42 | WP_094783540.1 | -
oxalosuccinate carboxy-lyase (2-oxoglutarate-forming) | Oxalosuccinate + H+ → 2-Oxoglutarate + CO2 | cytosol | 1.1.1.42, 4.1.1.- | WP_094783540.1 | -
Succinate:CoA ligase (IDP-forming) | CoA + Succinate + ITP → Phosphate + Succinyl-CoA + IDP | cytosol | 6.2.1.4 | - | -